One subsystem of 1290427.3 (emmamglass/Bacterial_Pathogens_GENRE_Database), a genome-scale metabolic model of Rickettsia prowazekii str. NMRC Madrid E: 7 reactions and 6 genes.
The model file names no subsystems; reactions are grouped by the subsystem or pathway that their identifiers have in BiGG, VMH, KEGG or MetaCyc, so a group may be only a fragment of its pathway.
The model names genes by KEGG entries, such as rpr:RP454. These are probably homologs, not this organism's own genes.

1. Udp-N-Acetylglucosamine Diphosphorylase, EC 2.7.7.23
   N-Acetyl-D-glucosamine1-phosphate + UTP ⇌ PPi + UDP-N-acetylglucosamine  (cytosol)
   Genes: rpr:RP454 or rpn:H374_6160

2. UDP-N-acetyl-D-glucosamine 2-epimerase, EC 5.1.3.14
   UDP-N-acetylglucosamine ⇌ UDP-N-acetyl-D-mannosamine  (cytosol)
   Genes: rpr:RP334

3. Phosphoenolpyruvate:Udp-N-Acetyl-D-Glucosamine 1-Carboxyvinyl-Transferase, EC 2.5.1.7
   Phosphoenolpyruvate + UDP-N-acetylglucosamine → UDP-N-acetylglucosamine enolpyruvate + Phosphate  (cytosol)
   Genes: rpn:H374_4820

4. UDP-N-acetylmuramate:NADP+ oxidoreductase, EC 1.1.1.158, 1.3.1.98
   NADP + UDP-MurNAc ⇌ NADPH + H+ + UDP-N-acetylglucosamine enolpyruvate  (cytosol)
   Genes: rpn:H374_8430

5. UDP-N-acetylmuramate:NADP+ oxidoreductase, EC 1.1.1.158, 1.3.1.98
   UDP-MurNAc + NAD ⇌ NADH + H+ + UDP-N-acetylglucosamine enolpyruvate  (cytosol)
   Genes: rpn:H374_8430

6. [1,4-(N-Acetyl-beta-D-glucosaminyl)]n glycanohydrolase, EC 3.2.1.14
   H2O ⇌ N-Acetyl-D-glucosaminide  (cytosol)
   Genes: roc:HF520_08005

7. [1,4-(N-Acetyl-beta-D-glucosaminyl)]n glycanohydrolase, EC 3.2.1.14
   H2O → N-Acetyl-beta-D-glucosamine  (cytosol)
   Genes: roc:HF520_08005

Subsystem: Amino sugar and nucleotide sugar metabolism